One subsystem of iCV675 (Cecilio8422/iHol_GSMM), a genome-scale metabolic model of an organism or community that the file does not name: 65 reactions and 27 genes.

reaction | equation | compartment | EC | gene rule | PMID
ferroxidase | 4 Fe2+ + 4 H+ + O2 → 4 Fe3+ + 2 H2O | d | 1.16.3.1 | RBRH_03034 | -
iron (III) transport via ABC system (periplasm to cytoplasm) | ATP [boundary] + Fe3+ [d] + H2O [boundary] → ADP [boundary] + Fe3+ [boundary] + H+ [boundary] + Phosphate [boundary] | several | 3.6.3.30 | - | -
thiosulfate transport via ABC system (periplasm) | ATP [boundary] + H2O [boundary] + Thiosulfate [d] → ADP [boundary] + H+ [boundary] + Phosphate [boundary] + Thiosulfate [boundary] | several | 3.6.3.25 | RBRH_00146 and (RBRH_00148 or RBRH_03097) and RBRH_04149 and RBRH_00147 | -
selenate transport via proton symport (periplasm) | 2 H+ [d] + Selenate [d] → 2 H+ [boundary] + Selenate [boundary] | several | - | RBRH_00146 and (RBRH_00148 or RBRH_03097) and RBRH_04149 and RBRH_00147 | -
selenite transport via proton symport (periplasm) | H+ [d] + selenite [d] → H+ [boundary] + selenite [boundary] | several | - | RBRH_00146 and (RBRH_00148 or RBRH_03097) and RBRH_04149 and RBRH_00147 | -
selenate glutathione reductase | 4 Reduced glutathione + 2 H+ + selenite → Selenodiglutathione + Oxidized glutathione + 3 H2O | boundary | - | - | -
selenate glutathione reductase II | Selenodiglutathione + H+ + NADPH → Glutathiolselenolate + Reduced glutathione + NADP+ | boundary | - | - | -
ferroxamine transport via ABC system (periplasm) | ATP [boundary] + ferroxamine [d] + H2O [boundary] → ADP [boundary] + ferroxamine [boundary] + H+ [boundary] + Phosphate [boundary] | several | - | RBRH_03139 and RBRH_03138 and RBRH_03137 | -
nitrious oxide transport (diffusion) | Nitrous oxide [d] ⇌ Nitrous oxide [boundary] | several | - | none (spontaneous) | -
NO transport (diffusion) | Nitric oxide [d] ⇌ Nitric oxide [boundary] | several | - | none (spontaneous) | -
SO2 transport via diffusion (periplasm) | sulfur dioxide [d] ⇌ sulfur dioxide [boundary] | several | - | none (spontaneous) | -
chloride transport out via proton antiport (2:1) (periplasm) | 2 Chloride [d] + H+ [boundary] → 2 Chloride [boundary] + H+ [d] | several | - | RBRH_00536 or RBRH_01022 | -
Copper transport via ABC system | ATP [boundary] + Cu2+ [d] + H2O [boundary] → ADP [boundary] + Cu2+ [boundary] + H+ [boundary] + Phosphate [boundary] | several | - | RBRH_02688 | -
aerobactin reductase | 2 Aerobactin + FADH2 → 2 aerobactin minus Fe3 + FAD + 2 Fe2+ + 2 H+ | boundary | - | - | -
aerobactin secretion (to periplasm) | aerobactin minus Fe3 [boundary] + H+ [d] → aerobactin minus Fe3 [d] + H+ [boundary] | several | - | - | -
aerobactin reductase | 2 Aerobactin + Reduced FMN → 2 aerobactin minus Fe3 + 2 Fe2+ + FMN + 2 H+ | boundary | - | - | -
aerobactin reductase | 2 Aerobactin + Reduced riboflavin → 2 aerobactin minus Fe3 + 2 Fe2+ + 2 H+ + Riboflavin | boundary | - | - | -
aerobactin Fe-loading reaction (spontaneous) | aerobactin minus Fe3 + Fe3+ → Aerobactin | extracellular space | - | none (spontaneous) | -
calcium / sodium antiporter (1:1) | Calcium [boundary] + Sodium [d] ⇌ Calcium [d] + Sodium [boundary] | several | - | RBRH_00005 or RBRH_00006 | -
cobalt transport in via permease (no H+) | Co2+ [d] → Co2+ [boundary] | several | - | RBRH_00461 | -
coprogen(Fe(III)) reductase | 2 coprogen + FADH2 → 2 coprogen unloaded (no Fe(III)) + FAD + 2 Fe2+ + 2 H+ | boundary | - | - | -
coprogen unloaded secretion | coprogen unloaded (no Fe(III)) [boundary] + H+ [d] → coprogen unloaded (no Fe(III)) [d] + H+ [boundary] | several | - | - | -
coprogen unloaded secretion (extracellular) | coprogen unloaded (no Fe(III)) [d] + H+ [d] → coprogen unloaded (no Fe(III)) [extracellular space] + H+ [boundary] | several | - | - | -
coprogen Fe-loading reaction (spontaneaous) | coprogen unloaded (no Fe(III)) + Fe3+ → coprogen | extracellular space | - | none (spontaneous) | -
coprogen(Fe(III)) reductase | 2 coprogen + Reduced FMN → 2 coprogen unloaded (no Fe(III)) + 2 Fe2+ + FMN + 2 H+ | boundary | - | - | -
coprogen(Fe(III)) reductase | 2 coprogen + Reduced riboflavin → 2 coprogen unloaded (no Fe(III)) + 2 Fe2+ + 2 H+ + Riboflavin | boundary | - | - | -
iron (II) transport in via proton symport (periplasm) | Fe2+ [d] + H+ [d] → Fe2+ [boundary] + H+ [boundary] | several | - | RBRH_01984 | -
iron transport from ferric-dicitrate via ABC system (periplasm) | ATP [boundary] + Fe(III)dicitrate [d] + H2O [boundary] → ADP [boundary] + 2 Citrate [boundary] + Fe3+ [boundary] + H+ [boundary] + Phosphate [boundary] | several | - | RBRH_03137 and RBRH_03139 and RBRH_03138 | -
ferric 2,3-dihydroxybenzoylserine transport via ABC system (periplasm) | ATP [boundary] + ferric 2,3-dihydroxybenzoylserine [d] + H2O [boundary] → ADP [boundary] + ferric 2,3-dihydroxybenzoylserine [boundary] + H+ [boundary] + Phosphate [boundary] | several | - | RBRH_03137 and RBRH_03138 and RBRH_03139 | -
release of Fe(III) from ferric 2,3-dihydroxybenzoylserine | ferric 2,3-dihydroxybenzoylserine → 2,3-dihydroxybenzoylserine + Fe3+ | boundary | - | - | -
ferric-dicitrate transport via ABC system (periplasm) | ATP [boundary] + Fe(III)hydroxamate [d] + H2O [boundary] → ADP [boundary] + Fe(III)hydroxamate [boundary] + H+ [boundary] + Phosphate [boundary] | several | - | RBRH_03139 and RBRH_03138 and RBRH_03137 | -
Fe(III)hydroxamate reductase | FADH2 + 2 Fe(III)hydroxamate → FAD + 2 Fe2+ + 2 Fe(III)hydoxamate, unloaded + 2 H+ | boundary | - | - | -
Fe(III)hydroxamate unloaded secretion | Fe(III)hydoxamate, unloaded [boundary] + H+ [d] → Fe(III)hydoxamate, unloaded [d] + H+ [boundary] | several | - | - | -
Fe(III)hydroxamate unloaded secretion (extracellular) | Fe(III)hydoxamate, unloaded [d] + H+ [d] → Fe(III)hydoxamate, unloaded [extracellular space] + H+ [boundary] | several | - | - | -
Fe(III) hydroxamate Fe-loading reaction (spontaneaous) | Fe3+ + Fe(III)hydoxamate, unloaded → Fe(III)hydroxamate | extracellular space | - | none (spontaneous) | -
Fe(III)hydroxamate reductase | 2 Fe(III)hydroxamate + Reduced FMN → 2 Fe2+ + 2 Fe(III)hydoxamate, unloaded + FMN + 2 H+ | boundary | - | - | -
Fe(III)hydroxamate reductase | 2 Fe(III)hydroxamate + Reduced riboflavin → 2 Fe2+ + 2 Fe(III)hydoxamate, unloaded + 2 H+ + Riboflavin | boundary | - | - | -
ferrichrome transport via ABC system (periplasm) | ATP [boundary] + Ferrichrome [d] + H2O [boundary] → ADP [boundary] + Ferrichrome [boundary] + H+ [boundary] + Phosphate [boundary] | several | 3.6.3.34 | RBRH_03139 and RBRH_03138 and RBRH_03137 | -
Ferrichrome reductase | FADH2 + 2 Ferrichrome → FAD + 2 Fe2+ + 2 Ferrichrome minus Fe(III) + 2 H+ | boundary | - | - | -
ferrichrome (minus Fe) secretion (to periplasm) | Ferrichrome minus Fe(III) [boundary] + H+ [d] → Ferrichrome minus Fe(III) [d] + H+ [boundary] | several | - | - | -
ferrichrome (minus Fe) secretion (to extracellular) | Ferrichrome minus Fe(III) [d] + H+ [d] → Ferrichrome minus Fe(III) [extracellular space] + H+ [boundary] | several | - | - | -
ferrichrome Fe(III)-loading reaction (spontaneous) | Fe3+ + Ferrichrome minus Fe(III) → Ferrichrome | extracellular space | - | none (spontaneous) | -
Ferrichrome reductase | 2 Ferrichrome + Reduced FMN → 2 Fe2+ + 2 Ferrichrome minus Fe(III) + FMN + 2 H+ | boundary | - | - | -
Ferrichrome reductase | 2 Ferrichrome + Reduced riboflavin → 2 Fe2+ + 2 Ferrichrome minus Fe(III) + 2 H+ + Riboflavin | boundary | - | - | -
Fe-enterobactin transport via ABC system (periplasm) | ATP [boundary] + Fe-enterobactin [d] + H2O [boundary] → ADP [boundary] + Fe-enterobactin [boundary] + H+ [boundary] + Phosphate [boundary] | several | 3.6.3.34 | RBRH_03137 and RBRH_03138 and RBRH_03139 | -
Fe-enterobactin reduction (Fe(III)-unloading) | FADH2 + 2 Fe-enterobactin → 2 Enterochelin + FAD + 2 Fe2+ + 2 H+ | boundary | - | - | -
Fe-enterobactin reduction (Fe(III)-unloading) | 2 Fe-enterobactin + Reduced FMN → 2 Enterochelin + 2 Fe2+ + FMN + 2 H+ | boundary | - | - | -
Fe-enterobactin reduction (Fe(III)-unloading) | 2 Fe-enterobactin + Reduced riboflavin → 2 Enterochelin + 2 Fe2+ + 2 H+ + Riboflavin | boundary | - | - | -
enterobactin Fe(III) binding (spontaneous) | Enterochelin + Fe3+ → Fe-enterobactin | extracellular space | - | none (spontaneous) | -
ferroxamine (minus Fe3) secretion (to extracellular) | ferroxamine minus Fe(3) [d] + H+ [d] → ferroxamine minus Fe(3) [extracellular space] + H+ [boundary] | several | - | - | -
ferroxamine Fe3-loading reaction (spontaneous) | Fe3+ + ferroxamine minus Fe(3) → ferroxamine | extracellular space | - | none (spontaneous) | -
Hydrogen sulfide oxidation | Hydrogen sulfide + 2 O2 → 2 H+ + Sulfate | boundary | - | - | -
Potassium ABC transporter (periplasm) | ATP [boundary] + H2O [boundary] + potassium [d] → ADP [boundary] + H+ [boundary] + potassium [boundary] + Phosphate [boundary] | several | 3.6.3.10, 3.6.3.12 | RBRH_02803 and RBRH_02804 and RBRH_02805 | -
potassium transport in via proton symport (periplasm) | H+ [d] + potassium [d] → H+ [boundary] + potassium [boundary] | several | - | RBRH_03719 | -
magnesium (Mg+2) transport in/out via proton antiport (periplasm) | 2 H+ [boundary] + magnesium [d] ⇌ 2 H+ [d] + magnesium [boundary] | several | - | - | -
magnesium (+2) transport in via diffusion | magnesium [d] → magnesium [boundary] | several | - | RBRH_00461 | -
phosphate reversible transport via symport (periplasm) | H+ [d] + Phosphate [d] ⇌ H+ [boundary] + Phosphate [boundary] | several | - | RBRH_03689 | -
molybdate transport via ABC system (periplasm) | ATP [boundary] + H2O [boundary] + Molybdate [d] → ADP [boundary] + H+ [boundary] + Molybdate [boundary] + Phosphate [boundary] | several | 3.6.3.29 | RBRH_00146 and RBRH_04149 and RBRH_00147 and (RBRH_00148 or RBRH_03097) | -
ammonia reversible transport (periplasm) | Ammonium [d] ⇌ Ammonium [boundary] | several | - | RBRH_02206 (can also be spontaneous) | -
nickel (+2) transport in via permease (no H+) | nickel [d] → nickel [boundary] | several | - | RBRH_00461 | -
o2 transport via diffusion (periplasm) | O2 [d] ⇌ O2 [boundary] | several | - | none (spontaneous) | -
phosphate transport via ABC system (uptake, periplasm) | ATP [boundary] + H2O [boundary] + Phosphate [d] → ADP [boundary] + H+ [boundary] + 2 Phosphate [boundary] | several | 3.6.3.27 | RBRH_01095 and RBRH_01094 and RBRH_01096 and RBRH_01097 | -
sulfate transport via ABC system (periplasm) | ATP [boundary] + H2O [boundary] + Sulfate [d] → ADP [boundary] + H+ [boundary] + Phosphate [boundary] + Sulfate [boundary] | several | 3.6.3.25 | RBRH_00146 and (RBRH_00148 or RBRH_03097) and RBRH_04149 and RBRH_00147 | -
nitrate transport in via nitrite antiport (periplasm) | Nitrite [boundary] + Nitrate [d] → Nitrite [d] + Nitrate [boundary] | several | - | RBRH_03506 | -
nitrite transport in via proton symport, reversible (periplasm) | H+ [d] + Nitrite [d] ⇌ H+ [boundary] + Nitrite [boundary] | several | - | RBRH_03506 | -

Genes: RBRH_03034, RBRH_00146, RBRH_00148, RBRH_03097, RBRH_04149, RBRH_00147, RBRH_03139, RBRH_03138, RBRH_03137, RBRH_03506, RBRH_00536, RBRH_01022, RBRH_02688, RBRH_00005, RBRH_00006, RBRH_00461, RBRH_01984, RBRH_02803, RBRH_02804, RBRH_02805, RBRH_03719, RBRH_03689, RBRH_02206, RBRH_01095, RBRH_01094, RBRH_01096, RBRH_01097

Subsystem: Inorganic Ion Transport and Metabolism